One subsystem of Unconfirmed_Organism:_Clostridioides_difficile_630_SEED_model (opencobra/COBRA.papers), a genome-scale metabolic model of Clostridioides difficile 630: 4 reactions and 8 genes.
The model file names no subsystems; reactions are grouped by the subsystem or pathway that their identifiers have in BiGG, VMH, KEGG or MetaCyc, so a group may be only a fragment of its pathway.

1. 3 Hydroxybutanoate NAD plus oxidoreductase, EC 1.1.1.30
   NAD + (R)-3-Hydroxybutanoate <-> NADH + H+ + Acetoacetate  (cytosol_0)
   Genes: CDIF630_RS14720 or KNZ77_RS13210

2. succinyl CoA acetoacetate CoA transferase, EC 2.8.3.5
   Succinyl-CoA + Acetoacetate <-> Succinate + Acetoacetyl-CoA  (cytosol_0)
   Genes: CDIF630_RS14710 and CDIF630_RS14715

3. acetyl CoA acetoacetyl CoA C acetyltransferase thioester hydrolysing carboxymethyl forming, EC 2.3.3.10, 4.1.3.5
   H2O + Acetyl-CoA + Acetoacetyl-CoA -> CoA + H+ + HMG-CoA  (cytosol_0)
   Genes: CDIF630_RS04835 or nifV

4. S 3 hydroxy 3 methylglutaryl CoA acetoacetate lyase acetyl CoA forming, EC 4.1.3.4
   HMG-CoA <-> Acetyl-CoA + Acetoacetate  (cytosol_0)
   Genes: WP_011860958.1 or CDIF630_RS04660

Subsystem: Synthesis and degradation of ketone bodies